Aminobenzoate degradation - Geobacter sulfurreducens KN400
KEGG pathway gsk00627
Organism: Geobacter sulfurreducens KN400 (Prokaryotes > Bacteria > Thermodesulfobacteriota > Geobacter)
Projected from a reference pathway through KEGG orthologs, so not all of it need apply to this organism.
Class: Metabolism > Xenobiotics biodegradation and metabolism

Reactions
* Benzoyl phosphate => Benzoate. Benzoyl phosphate + H2O <=> Benzoate + Orthophosphate (R01421, EC 3.6.1.7). Catalysed by acylphosphatase: KN400_0870.
* Phenol => 4-Hydroxybenzoate. 4-Hydroxybenzoate <=> Phenol + CO2 (R01238, EC 4.1.1.61). Catalysed by flavin prenyltransferase: KN400_0415.
